749219.3 (emmamglass/PATHGENN): Ether lipid metabolism
Organism: Moraxella catarrhalis RH4
3 reactions and 2 genes.
The model file names no subsystems; reactions are grouped by the subsystem or pathway that their identifiers have in BiGG, VMH, KEGG or MetaCyc, so a group may be only a fragment of its pathway.
Identifiers like pfg:AB870_00235 are KEGG genes, often of other species, which seem to stand in for this genome's matching genes.

1. R07385, EC 3.1.4.4
   Plasmenylethanolamine + H2O ⇌ Aminoethanol + 2-Acyl-1-(1-alkenyl)-sn-glycero-3-phosphate + H+  (cytosol)
   Genes: pfg:AB870_00235

2. Plasmanylcholine 2-acylhydrolase, EC 3.1.1.4
   1-Radyl-2-acyl-sn-glycero-3-phosphocholine + H2O ⇌ 1-Alkyl-sn-glycero-3-phosphocholine + Carboxylic acid + H+  (cytosol)
   Genes: mct:MCR_1385

3. Plasmenylethanolamine 2-acylhydrolase, EC 3.1.1.4
   H2O + Plasmenylethanolamine ⇌ 1-Alkenylglycerophosphoethanolamine + Carboxylic acid + H+  (cytosol)
   Genes: mct:MCR_1385

Genes: pfg:AB870_00235, mct:MCR_1385